One subsystem of iMM904 (cselig/COBRApy_tools), a genome-scale metabolic model of Saccharomyces cerevisiae S288C: 7 reactions and 16 genes.

- CTP + Dolichol → CDP + Dolichol phosphate + H in the cytosol. Dolichol kinase (EC 2.7.1.108), encoded by SEC59 [YMR013C].
- Dolichol phosphate [cytosol] + GDP D mannose [cytosol] → GDP [cytosol] + Dolichyl phosphate D mannose [endoplasmic_Reticulum]. Dolichyl phosphate D mannosyltransferase (EC 2.4.1.83), encoded by DPM1 [YPR183W].
- Dolichyl phosphate D mannose → Dolichol phosphate + H + Mannan in the endoplasmic_Reticulum. Dolichyl phosphate mannose protein mannosyltransferase endoplasmic reticular (EC 2.4.1.109), encoded by (PMT1 [YDL095W] and PMT2 [YAL023C]) or PMT3 [YOR321W] or PMT4 [YJR143C] or PMT5 [YDL093W] or PMT6 [YGR199W].
- GDP D mannose + beta D Mannosyldiacetylchitobiosyldiphosphodolichol → GDP + H + alpha D mannosyl beta D mannosyl diacylchitobiosyldiphosphodolichol in the Golgi_Apparatus. Glycolipid 1 3 alpha D mannosyltransferase Golgi apparatus (EC 2.4.1.132), no gene assigned.
- GDP D mannose + alpha D mannosyl beta D mannosyl diacylchitobiosyldiphosphodolichol → GDP + H + alpha D mannosyl 2 beta D mannosyl diacetylchitobiosyldiphosphodolichol in the Golgi_Apparatus. Glycolipid 1 6 alpha D mannosyltransferase Golgi apparatus, no gene assigned.
- GDP D mannose + alpha D mannosyl 2 beta D mannosyl diacetylchitobiosyldiphosphodolichol → GDP + H + alpha D mannosyl 3 beta D mannosyl diacetylchitodiphosphodolichol in the Golgi_Apparatus. Glycolipid 1 2 alpha D mannosyltransferase Golgi apparatus (EC 2.4.1.131), encoded by KRE2 [YDR483W] or KTR1 [YOR099W] or KTR2 [YKR061W] or KTR3 [YBR205W] or KTR4 [YBR199W] or KTR5 [YNL029C] or KTR6 [YPL053C] or YUR1 [YJL139C].
- GDP D mannose + alpha D mannosyl 3 beta D mannosyl diacetylchitodiphosphodolichol → GDP + H + alpha D Mannosyl 4 beta D mannosyl diacetylchitobiosyldiphosphodolichol in the Golgi_Apparatus. Glycolipid 1 2 alpha D mannosyltransferase Golgi apparatus (EC 2.4.1.131), encoded by KRE2 [YDR483W] or KTR1 [YOR099W] or KTR2 [YKR061W] or KTR3 [YBR205W] or KTR4 [YBR199W] or KTR5 [YNL029C] or KTR6 [YPL053C] or YUR1 [YJL139C].

Genes: SEC59, PMT1, PMT2, PMT3, PMT4, PMT5, PMT6, DPM1, KRE2, KTR1, KTR2, KTR3, KTR4, KTR5, KTR6, YUR1

Subsystem: Glycoprotein Metabolism